One subsystem of Burkholderia.gladioli_14_model (LanCong07/maize), a genome-scale metabolic model of Burkholderia gladioli: 6 reactions and 2 genes.
The model file names no subsystems; reactions are grouped by the subsystem or pathway that their identifiers have in BiGG, VMH, KEGG or MetaCyc, so a group may be only a fragment of its pathway.

1. Carbamoyl-phosphate synthase (glutamine-hydrolysing), EC 6.3.5.5
   2 ATP + L-Glutamine + H2O + Bicarbonate -> 2 ADP + Carbamoyl phosphate + L-Glutamate + 2 H+ + Phosphate  (cytosol)
   Genes: bin3_fa_18

2. Ornithine transaminase, EC 2.6.1.13
   2-Oxoglutarate + Ornithine <-> L-Glutamate 5-semialdehyde + L-Glutamate  (cytosol)

3. Ornithine cyclodeaminase, EC 4.3.1.12
   Ornithine <-> Ammonium + L-Proline  (cytosol)

4. Proline dehydrogenase, EC 1.5.-.-, 1.5.99.8
   FAD + L-Proline -> 1-Pyrroline-5-carboxylate + FADH2 + H+  (cytosol)
   Genes: bin3_fa_46

5. 1-pyrroline-5-carboxylate dehydrogenase, EC 1.2.1.88, 1.5.1.12
   1-Pyrroline-5-carboxylate + 2 H2O + NAD+ -> L-Glutamate + H+ + NADH  (cytosol)
   Genes: bin3_fa_46

6. Proline dehydrogenase (q8)
   L-Proline + Ubiquinone-8 -> 1-Pyrroline-5-carboxylate + H+ + Ubiquinol-8  (cytosol)
   Genes: bin3_fa_46

Subsystem: Arginine and proline metabolism